Marino_base (Unsaif/metabolic_modelling_advancements): NAD Metabolism
Organism: an organism or community that the file does not name
4 reactions and 2 genes.
The model file names no subsystems; reactions are grouped by the subsystem or pathway that their identifiers have in BiGG, VMH, KEGG or MetaCyc, so a group may be only a fragment of its pathway.

- ATP + Deamino-NAD+ + L-Glutamine + H2O → AMP + L-Glutamate + H+ + NAD+ + Diphosphate in the cytosol. Nicotinate-mononucleotide adenylyltransferase (EC 6.3.5.1), encoded by WP_041644955.1.
- H2O + NMN → Phosphate + N Ribosylnicotinamide C11H15N2O5 in the cytosol. Nicotinamide ribonucleotide phosphohydrolase (EC 3.1.3.5), encoded by WP_008174392.1.
- H+ + Nicotinate + Alpha-D-Ribose 1-phosphate → Phosphate + Nicotinate D-ribonucleoside in the cytosol. Nucleotide phosphatase (EC 2.4.2.1), no gene assigned.
- ATP + Nicotinate D-ribonucleoside → ADP + H+ + Nicotinate D-ribonucleotide in the cytosol. Nicotinate D-ribonucleotide synthase (ATP) (EC 2.7.1.173), encoded by WP_008174392.1.